Reactions with no subsystem in Saccharomyces cerevisiae S288C (part 12 of 13)
Subsystem of wProt1_new (hongzhonglu/digital_cell_course), a genome-scale metabolic model of Saccharomyces cerevisiae S288C. It holds 2897 reactions and 969 genes.

2334. ADP-ribose pyrophosphatase (EC 3.6.1.13) (ADP-ribose diphosphatase) (ADP-ribose phosphohydrolase) (Adenosine diphosphoribose pyrophosphatase) (ADPR-PPase) (reversible) (No1) (r_4160_REVNo1)
   AMP + 2 H+ + D-ribofuranose 5-phosphate + 3.5073e-05 prot_Q01976 -> H2O + ADP-ribose  (cytosol)
   Genes: YSA1 [YBR111C]

2335. ADP-ribose 1''-phosphate phosphatase (EC 3.1.3.84) (EC 3.2.2.-) ([Protein ADP-ribosylglutamate] hydrolase) (reversible) (arm) (arm_r_4157_REV)
   phosphate + ADP-ribose -> pmet_r_4157_REV  (cytosol)
   Genes: POA1 [YBR022W] or PDL32 [YMR087W]

2336. ADP-ribose 1''-phosphate phosphatase (EC 3.1.3.84) (EC 3.2.2.-) ([Protein ADP-ribosylglutamate] hydrolase) (reversible) (No1) (r_4157_REVNo1)
   1.18708e-05 prot_P38218 + pmet_r_4157_REV -> H2O + ADP-D-ribose 1''-phosphate  (cytosol)
   Genes: POA1 [YBR022W]

2337. ADP-ribose 1''-phosphate phosphatase (EC 3.1.3.84) (EC 3.2.2.-) ([Protein ADP-ribosylglutamate] hydrolase) (arm) (arm_r_4157)
   H2O + ADP-D-ribose 1''-phosphate -> pmet_r_4157  (cytosol)
   Genes: POA1 [YBR022W] or PDL32 [YMR087W]

2338. ADP-ribose 1''-phosphate phosphatase (EC 3.1.3.84) (EC 3.2.2.-) ([Protein ADP-ribosylglutamate] hydrolase) (No2) (r_4157No2)
   pmet_r_4157 + 0.00992063 prot_Q04299 -> phosphate + ADP-ribose  (cytosol)
   Genes: PDL32 [YMR087W]

2339. ADP-ribose 1''-phosphate phosphatase (EC 3.1.3.84) (EC 3.2.2.-) ([Protein ADP-ribosylglutamate] hydrolase) (reversible) (No2) (r_4157_REVNo2)
   0.00992063 prot_Q04299 + pmet_r_4157_REV -> H2O + ADP-D-ribose 1''-phosphate  (cytosol)
   Genes: PDL32 [YMR087W]

2340. draw_prot_P38221
   51.8222 prot_pool -> prot_P38221  (cytosol)
   Genes: CDS1 [YBR029C]

2341. draw_prot_P38226
   45.5146 prot_pool -> prot_P38226  (cytosol)
   Genes: CST26 [YBR042C]

2342. draw_prot_P38230
   37.0181 prot_pool -> prot_P38230  (cytosol)
   Genes: ZTA1 [YBR046C]

2343. draw_prot_P38242
   27.0349 prot_pool -> prot_P38242  (cytosol)
   Genes: ALG14 [YBR070C]

2344. draw_prot_P38286
   38.7077 prot_pool -> prot_P38286  (cytosol)
   Genes: IFA38 [YBR159W]

2345. draw_prot_P38287
   44.3814 prot_pool -> prot_P38287  (cytosol)
   Genes: CSH1 [YBR161W]

2346. draw_prot_P38298
   36.4192 prot_pool -> prot_P38298  (cytosol)
   Genes: YPC1 [YBR183W]

2347. draw_prot_P38342
   35.9721 prot_pool -> prot_P38342  (cytosol)
   Genes: TSC10 [YBR265W]

2348. draw_prot_P38360
   131.874 prot_pool -> prot_P38360  (cytosol)
   Genes: PCA1 [YBR295W]

2349. draw_prot_P38426
   118.834 prot_pool -> prot_P38426  (cytosol)
   Genes: TPS3 [YMR261C]

2350. draw_prot_P38427
   123.017 prot_pool -> prot_P38427  (cytosol)
   Genes: TSL1 [YML100W]

2351. draw_prot_P38604
   83.4594 prot_pool -> prot_P38604  (cytosol)
   Genes: ERG7 [YHR072W]

2352. lanosterol synthase (No1) (r_0698No1)
   (S)-2,3-epoxysqualene + 0.143431 prot_P38604 -> lanosterol  (cytosol)
   Genes: ERG7 [YHR072W]

2353. draw_prot_P38620
   34.7647 prot_pool -> prot_P38620  (cytosol)
   Genes: PRS2 [YER099C]

2354. draw_prot_P38626
   31.4936 prot_pool -> prot_P38626  (cytosol)
   Genes: CBR1 [YIL043C]

2355. draw_prot_P38627
   64.5099 prot_pool -> prot_P38627  (cytosol)
   Genes: URA8 [YJR103W]

2356. draw_prot_P38628
   62.066 prot_pool -> prot_P38628  (cytosol)
   Genes: PCM1 [YEL058W]

2357. draw_prot_P38631
   214.849 prot_pool -> prot_P38631  (cytosol)
   Genes: FKS1 [YLR342W]

2358. draw_prot_P38635
   38.5814 prot_pool -> prot_P38635  (cytosol)
   Genes: HIS2 [YFR025C]

2359. draw_prot_P38689
   35.1235 prot_pool -> prot_P38689  (cytosol)
   Genes: PRS3 [YHL011C]

2360. draw_prot_P38693
   52.699 prot_pool -> prot_P38693  (cytosol)
   Genes: PHO12 [YHR215W]

2361. draw_prot_P38697
   56.5294 prot_pool -> prot_P38697  (cytosol)
   Genes: IMD2 [YHR216W]

2362. draw_prot_P38698
   45.0509 prot_pool -> prot_P38698  (cytosol)
   Genes: PPX1 [YHR201C]

2363. draw_prot_P38703
   48.4539 prot_pool -> prot_P38703  (cytosol)
   Genes: LAG1 [YHL003C]

2364. draw_prot_P38705
   50.3895 prot_pool -> prot_P38705  (cytosol)
   Genes: DIA4 [YHR011W]

2365. draw_prot_P38709
   55.9996 prot_pool -> prot_P38709  (cytosol)
   Genes: YHL012W

2366. draw_prot_P38710
   32.8228 prot_pool -> prot_P38710  (cytosol)
   Genes: INM1 [YHR046C]

2367. draw_prot_P38714
   73.6933 prot_pool -> prot_P38714  (cytosol)
   Genes: MSR1 [YHR091C]

2368. draw_prot_P38744
   14.026 prot_pool -> prot_P38744  (cytosol)
   Genes: MCO14 [YHL018W]

2369. draw_prot_P38773
   27.1647 prot_pool -> prot_P38773  (cytosol)
   Genes: DOG2 [YHR043C]

2370. 2-Deoxy-D-glucose 6-phosphate phosphohydrolase (No1) (r_4191No1)
   pmet_r_4191 + 3.33467e-07 prot_P38773 -> phosphate + 2-deoxy-D-glucose  (cytosol)
   Genes: DOG2 [YHR043C]

2371. 2-Deoxy-D-glucose 6-phosphate phosphohydrolase (reversible) (arm) (arm_r_4191_REV)
   phosphate + 2-deoxy-D-glucose -> pmet_r_4191_REV  (cytosol)
   Genes: DOG2 [YHR043C] or DOG1 [YHR044C]

2372. 2-Deoxy-D-glucose 6-phosphate phosphohydrolase (reversible) (No1) (r_4191_REVNo1)
   3.33467e-07 prot_P38773 + pmet_r_4191_REV -> H2O + 2-deoxy-D-glucose 6-phosphate  (cytosol)
   Genes: DOG2 [YHR043C]

2373. 2-Deoxy-D-glucose 6-phosphate phosphohydrolase (arm) (arm_r_4191)
   H2O + 2-deoxy-D-glucose 6-phosphate -> pmet_r_4191  (cytosol)
   Genes: DOG2 [YHR043C] or DOG1 [YHR044C]

2374. 2-Deoxy-D-glucose 6-phosphate phosphohydrolase (No2) (r_4191No2)
   pmet_r_4191 + 3.33467e-07 prot_P38774 -> phosphate + 2-deoxy-D-glucose  (cytosol)
   Genes: DOG1 [YHR044C]

2375. 2-Deoxy-D-glucose 6-phosphate phosphohydrolase (reversible) (No2) (r_4191_REVNo2)
   3.33467e-07 prot_P38774 + pmet_r_4191_REV -> H2O + 2-deoxy-D-glucose 6-phosphate  (cytosol)
   Genes: DOG1 [YHR044C]

2376. draw_prot_P38774
   27.0995 prot_pool -> prot_P38774  (cytosol)
   Genes: DOG1 [YHR044C]

2377. draw_prot_P38787
   42.8208 prot_pool -> prot_P38787  (cytosol)
   Genes: PAN5 [YHR063C]

2378. 2-dehydropantoate 2-reductase (No1) (r_0019No1)
   2-dehydropantoate + H+ + NADPH + 1.11111e-05 prot_P38787 -> (R)-pantoate + NADP(+)  (cytosol)
   Genes: PAN5 [YHR063C]

2379. draw_prot_P38790
   33.0548 prot_pool -> prot_P38790  (cytosol)
   Genes: HTD2 [YHR067W]

2380. draw_prot_P38791
   42.8918 prot_pool -> prot_P38791  (cytosol)
   Genes: DYS1 [YHR068W]

2381. draw_prot_P38795
   80.6851 prot_pool -> prot_P38795  (cytosol)
   Genes: QNS1 [YHR074W]

2382. NAD synthase (No1) (r_0769No1)
   ATP [nucleus] + deamido-NAD(+) [nucleus] + H2O [nucleus] + L-glutamine [nucleus] + 4.34028e-05 prot_P38795 [cytosol] -> AMP [nucleus] + diphosphate [nucleus] + H+ [nucleus] + L-glutamate [nucleus] + NAD [nucleus]
   Genes: QNS1 [YHR074W]

2383. NAD synthase (reversible) (No1) (r_0769_REVNo1)
   AMP [nucleus] + diphosphate [nucleus] + H+ [nucleus] + L-glutamate [nucleus] + NAD [nucleus] + 4.34028e-05 prot_P38795 [cytosol] -> ATP [nucleus] + deamido-NAD(+) [nucleus] + H2O [nucleus] + L-glutamine [nucleus]
   Genes: QNS1 [YHR074W]

2384. draw_prot_P38812
   20.9449 prot_pool -> prot_P38812  (cytosol)
   Genes: GEP4 [YHR100C]

2385. draw_prot_P38816
   37.087 prot_pool -> prot_P38816  (cytosol)
   Genes: TRR2 [YHR106W]

2386. draw_prot_P38818
   68.2836 prot_pool -> prot_P38818  (cytosol)
   Genes: CTM1 [YHR109W]

2387. draw_prot_P38824
   17.3176 prot_pool -> prot_P38824  (cytosol)
   Genes: COX23 [YHR116W]

2388. draw_prot_P38827
   123.911 prot_pool -> prot_P38827  (cytosol)
   Genes: SET1 [YHR119W]

2389. draw_prot_P38840
   58.5271 prot_pool -> prot_P38840  (cytosol)
   Genes: ARO9 [YHR137W]

2390. draw_prot_P38858
   27.7842 prot_pool -> prot_P38858  (cytosol)
   Genes: SOL3 [YHR163W]

2391. draw_prot_P38913
   35.5458 prot_pool -> prot_P38913  (cytosol)
   Genes: FAD1 [YDL045C]

2392. draw_prot_P38929
   130.86 prot_pool -> prot_P38929  (cytosol)
   Genes: PMC1 [YGL006W]

2393. draw_prot_P38954
   60.8726 prot_pool -> prot_P38954  (cytosol)
   Genes: IPT1 [YDR072C]

2394. draw_prot_P38972
   148.904 prot_pool -> prot_P38972  (cytosol)
   Genes: ADE6 [YGR061C]

2395. draw_prot_P38986
   41.3948 prot_pool -> prot_P38986  (cytosol)
   Genes: ASP1 [YDR321W]

2396. draw_prot_P38992
   40.7337 prot_pool -> prot_P38992  (cytosol)
   Genes: SUR2 [YDR297W]

2397. draw_prot_P38993
   72.3591 prot_pool -> prot_P38993  (cytosol)
   Genes: FET3 [YMR058W]

2398. draw_prot_P38994
   89.3196 prot_pool -> prot_P38994  (cytosol)
   Genes: MSS4 [YDR208W]

2399. draw_prot_P38995
   109.828 prot_pool -> prot_P38995  (cytosol)
   Genes: CCC2 [YDR270W]

2400. draw_prot_P39002
   77.9456 prot_pool -> prot_P39002  (cytosol)
   Genes: FAA3 [YIL009W]

2401. draw_prot_P39006
   56.5942 prot_pool -> prot_P39006  (cytosol)
   Genes: PSD1 [YNL169C]

2402. draw_prot_P39007
   81.5281 prot_pool -> prot_P39007  (cytosol)
   Genes: STT3 [YGL022W]

2403. draw_prot_P39104
   119.922 prot_pool -> prot_P39104  (cytosol)
   Genes: PIK1 [YNL267W]

2404. draw_prot_P39105
   71.6666 prot_pool -> prot_P39105  (cytosol)
   Genes: PLB1 [YMR008C]

2405. draw_prot_P39111
   13.461 prot_pool -> prot_P39111  (cytosol)
   Genes: VMA7 [YGR020C]

2406. draw_prot_P39525
   47.5548 prot_pool -> prot_P39525  (cytosol)
   Genes: CEM1 [YER061C]

2407. draw_prot_P39540
   36.2334 prot_pool -> prot_P39540  (cytosol)
   Genes: ELO1 [YJL196C]

2408. draw_prot_P39683
   49.0179 prot_pool -> prot_P39683  (cytosol)
   Genes: NPT1 [YOR209C]

2409. draw_prot_P39708
   49.6265 prot_pool -> prot_P39708  (cytosol)
   Genes: GDH3 [YAL062W]

2410. draw_prot_P39713
   46.0981 prot_pool -> prot_P39713  (cytosol)
   Genes: BDH2 [YAL061W]

2411. draw_prot_P39714
   41.5815 prot_pool -> prot_P39714  (cytosol)
   Genes: BDH1 [YAL060W]

2412. draw_prot_P39730
   112.267 prot_pool -> prot_P39730  (cytosol)
   Genes: FUN12 [YAL035W]

2413. draw_prot_P39965
   65.8796 prot_pool -> prot_P39965  (cytosol)
   Genes: AIM10 [YER087W]

2414. draw_prot_P39979
   18.8141 prot_pool -> prot_P39979  (cytosol)
   Genes: HPA3 [YEL066W]

2415. draw_prot_P39986
   135.267 prot_pool -> prot_P39986  (cytosol)
   Genes: SPF1 [YEL031W]

2416. draw_prot_P39988
   35.5588 prot_pool -> prot_P39988  (cytosol)
   Genes: BUD16 [YEL029C]

2417. draw_prot_P40009
   71.8513 prot_pool -> prot_P40009  (cytosol)
   Genes: YND1 [YER005W]

2418. nucleoside diphosphatase (No1) (r_0788No1)
   ADP + H2O + 3.5935e-06 prot_P40009 -> AMP + H+ + phosphate  (cytosol)
   Genes: YND1 [YER005W]

2419. nucleoside diphosphatase (No1) (r_0789No1)
   GDP + H2O + 2.67867e-06 prot_P40009 -> GMP + H+ + phosphate  (cytosol)
   Genes: YND1 [YER005W]

2420. nucleoside diphosphatase (No1) (r_0790No1)
   H2O + UDP + 3.43359e-06 prot_P40009 -> H+ + phosphate + UMP  (cytosol)
   Genes: YND1 [YER005W]

2421. draw_prot_P40011
   25.5631 prot_pool -> prot_P40011  (cytosol)
   Genes: YER010C

2422. draw_prot_P40012
   59.7023 prot_pool -> prot_P40012  (cytosol)
   Genes: HEM14 [YER014W]

2423. draw_prot_P40015
   53.94 prot_pool -> prot_P40015  (cytosol)
   Genes: ISC1 [YER019W]

2424. draw_prot_P40017
   103.333 prot_pool -> prot_P40017  (cytosol)
   Genes: YAT2 [YER024W]

2425. draw_prot_P40025
   37.7185 prot_pool -> prot_P40025  (cytosol)
   Genes: PHM8 [YER037W]

2426. draw_prot_P40047
   56.6921 prot_pool -> prot_P40047  (cytosol)
   Genes: ALD5 [YER073W]

2427. draw_prot_P40086
   54.6579 prot_pool -> prot_P40086  (cytosol)
   Genes: COX15 [YER141W]

2428. draw_prot_P40099
   24.0586 prot_pool -> prot_P40099  (cytosol)
   Genes: FAU1 [YER183C]

2429. 5-formethyltetrahydrofolate cyclo-ligase (No1) (r_0084No1)
   5-formyltetrahydrofolic acid + ATP + 0.000277778 prot_P40099 -> 5,10-methenyl-THF + ADP + phosphate  (cytosol)
   Genes: FAU1 [YER183C]

2430. 5-formyltetrahydrofolate:10-formyltetrahydrofolate isomerase (No1) (r_1624No1)
   5-formyltetrahydrofolic acid + ATP + H2O + 0.000277778 prot_P40099 -> 10-formyl-THF + ADP + H+ + phosphate  (cytosol)
   Genes: FAU1 [YER183C]

2431. draw_prot_P40106
   27.8134 prot_pool -> prot_P40106  (cytosol)
   Genes: GPP2 [YER062C]

2432. draw_prot_P40308
   73.6118 prot_pool -> prot_P40308  (cytosol)
   Genes: TGL3 [YMR313C]

2433. draw_prot_P40319
   39.4648 prot_pool -> prot_P40319  (cytosol)
   Genes: ELO3 [YLR372W]

2434. draw_prot_P40345
   75.3924 prot_pool -> prot_P40345  (cytosol)
   Genes: LRO1 [YNR008W]

2435. draw_prot_P40350
   38.3464 prot_pool -> prot_P40350  (cytosol)
   Genes: ALG5 [YPL227C]

2436. draw_prot_P40351
   67.3842 prot_pool -> prot_P40351  (cytosol)
   Genes: ALG8 [YOR067C]

2437. draw_prot_P40353
   61.0353 prot_pool -> prot_P40353  (cytosol)
   Genes: ATF1 [YOR377W]

2438. draw_prot_P40360
   65.6095 prot_pool -> prot_P40360  (cytosol)
   Genes: ARG2 [YJL071W]

2439. draw_prot_P40363
   33.9338 prot_pool -> prot_P40363  (cytosol)
   Genes: YJL068C

2440. draw_prot_P40433
   93.4162 prot_pool -> prot_P40433  (cytosol)
   Genes: PFK26 [YIL107C]

2441. draw_prot_P40459
   35.0319 prot_pool -> prot_P40459  (cytosol)
   Genes: PAN6 [YIL145C]

2442. draw_prot_P40471
   32.8136 prot_pool -> prot_P40471  (cytosol)
   Genes: AYR1 [YIL124W]

2443. draw_prot_P40506
   41.8664 prot_pool -> prot_P40506  (cytosol)
   Genes: CAB2 [YIL083C]

2444. draw_prot_P40545
   29.5562 prot_pool -> prot_P40545  (cytosol)
   Genes: HIS6 [YIL020C]

2445. draw_prot_P40553
   24.1193 prot_pool -> prot_P40553  (cytosol)
   Genes: DOT5 [YIL010W]

2446. draw_prot_P40559
   108.428 prot_pool -> prot_P40559  (cytosol)
   Genes: INP51 [YIL002C]

2447. draw_prot_P40580
   28.8039 prot_pool -> prot_P40580  (cytosol)
   Genes: IRC24 [YIR036C]

2448. draw_prot_P40857
   24.5105 prot_pool -> prot_P40857  (cytosol)
   Genes: PHS1 [YJL097W]

2449. draw_prot_P40884
   67.556 prot_pool -> prot_P40884  (cytosol)
   Genes: IMA5 [YJL216C]

2450. draw_prot_P40970
   63.1103 prot_pool -> prot_P40970  (cytosol)
   Genes: LCB2 [YDR062W]

2451. draw_prot_P40975
   4.848 prot_pool -> prot_P40975  (cytosol)
   Genes: PMP2 [YEL017C-A]

2452. draw_prot_P40988
   62.7913 prot_pool -> prot_P40988  (cytosol)
   Genes: FET4 [YMR319C]

2453. draw_prot_P40989
   216.988 prot_pool -> prot_P40989  (cytosol)
   Genes: GSC2 [YGR032W]

2454. draw_prot_P41734
   27.3459 prot_pool -> prot_P41734  (cytosol)
   Genes: IAH1 [YOR126C]

2455. draw_prot_P41735
   26.0594 prot_pool -> prot_P41735  (cytosol)
   Genes: CAT5 [YOR125C]

2456. draw_prot_P41807
   54.4152 prot_pool -> prot_P41807  (cytosol)
   Genes: VMA13 [YPR036W]

2457. draw_prot_P41835
   58.0581 prot_pool -> prot_P41835  (cytosol)
   Genes: THI6 [YPL214C]

2458. draw_prot_P41911
   49.4211 prot_pool -> prot_P41911  (cytosol)
   Genes: GPD2 [YOL059W]

2459. draw_prot_P41921
   53.4402 prot_pool -> prot_P41921  (cytosol)
   Genes: GLR1 [YPL091W]

2460. draw_prot_P42826
   68.3202 prot_pool -> prot_P42826  (cytosol)
   Genes: XKS1 [YGR194C]

2461. draw_prot_P42837
   101.745 prot_pool -> prot_P42837  (cytosol)
   Genes: FIG4 [YNL325C]

2462. draw_prot_P42884
   41.9906 prot_pool -> prot_P42884  (cytosol)
   Genes: AAD14 [YNL331C]

2463. draw_prot_P42941
   34.2068 prot_pool -> prot_P42941  (cytosol)
   Genes: SER2 [YGR208W]

2464. draw_prot_P42951
   70.2161 prot_pool -> prot_P42951  (cytosol)
   Genes: LSB6 [YJL100W]

2465. draw_prot_P43123
   53.4754 prot_pool -> prot_P43123  (cytosol)
   Genes: QRI1 [YDL103C]

2466. draw_prot_P43544
   25.1316 prot_pool -> prot_P43544  (cytosol)
   Genes: SNO3 [YFL060C]

2467. draw_prot_P43545
   32.0187 prot_pool -> prot_P43545  (cytosol)
   Genes: SNZ3 [YFL059W]

2468. draw_prot_P43550
   62.134 prot_pool -> prot_P43550  (cytosol)
   Genes: DAK2 [YFL053W]

2469. draw_prot_P43577
   18.1346 prot_pool -> prot_P43577  (cytosol)
   Genes: GNA1 [YFL017C]

2470. draw_prot_P43619
   32.3646 prot_pool -> prot_P43619  (cytosol)
   Genes: BNA6 [YFR047C]

2471. draw_prot_P43623
   36.9711 prot_pool -> prot_P43623  (cytosol)
   Genes: IRC7 [YFR055W]

2472. draw_prot_P43635
   53.8107 prot_pool -> prot_P43635  (cytosol)
   Genes: CIT3 [YPR001W]

2473. draw_prot_P43636
   58.0463 prot_pool -> prot_P43636  (cytosol)
   Genes: ALG2 [YGL065C]

2474. draw_prot_P46151
   73.9409 prot_pool -> prot_P46151  (cytosol)
   Genes: MET12 [YPL023C]

2475. draw_prot_P46681
   59.2677 prot_pool -> prot_P46681  (cytosol)
   Genes: DLD2 [YDL178W]

2476. draw_prot_P46961
   32.577 prot_pool -> prot_P46961  (cytosol)
   Genes: GPI2 [YPL076W]

2477. draw_prot_P46969
   25.9669 prot_pool -> prot_P46969  (cytosol)
   Genes: RPE1 [YJL121C]

2478. draw_prot_P46971
   87.9652 prot_pool -> prot_P46971  (cytosol)
   Genes: PMT4 [YJR143C]

2479. draw_prot_P46995
   84.4604 prot_pool -> prot_P46995  (cytosol)
   Genes: SET2 [YJL168C]

2480. draw_prot_P47011
   44.5455 prot_pool -> prot_P47011  (cytosol)
   Genes: GLG2 [YJL137C]

2481. draw_prot_P47013
   47.3713 prot_pool -> prot_P47013  (cytosol)
   Genes: LCB3 [YJL134W]

2482. draw_prot_P47016
   34.6927 prot_pool -> prot_P47016  (cytosol)
   Genes: NIT2 [YJL126W]

2483. draw_prot_P47026
   55.4657 prot_pool -> prot_P47026  (cytosol)
   Genes: GWT1 [YJL091C]

2484. draw_prot_P47039
   50.0817 prot_pool -> prot_P47039  (cytosol)
   Genes: BNA3 [YJL060W]

2485. draw_prot_P47051
   47.0028 prot_pool -> prot_P47051  (cytosol)
   Genes: AIM22 [YJL046W]

2486. Putative lipoate-protein ligase A (EC 6.3.1.20) (Altered inheritance rate of mitochondria protein 22) (No1) (r_4256No1)
   ATP + H+ + (R)-Lipoate + 0.00208855 prot_P47051 -> diphosphate + Lipoyl-AMP  (cytosol)
   Genes: AIM22 [YJL046W]

2487. [lipoyl-carrier protein]-L-lysine:lipoate ligase (AMP-forming) (No1) (r_4258No1)
   ATP + (R)-Lipoate + Apoprotein + 0.00208855 prot_P47051 -> AMP + diphosphate + Protein N6-(lipoyl)lysine  (cytosol)
   Genes: AIM22 [YJL046W]

2488. draw_prot_P47081
   14.0769 prot_pool -> prot_P47081  (cytosol)
   Genes: COX16 [YJL003W]

2489. draw_prot_P47088
   47.1657 prot_pool -> prot_P47088  (cytosol)
   Genes: GPI14 [YJR013W]

2490. draw_prot_P47095
   27.4266 prot_pool -> prot_P47095  (cytosol)
   Genes: MDE1 [YJR024C]

2491. draw_prot_P47119
   22.0927 prot_pool -> prot_P47119  (cytosol)
   Genes: HAM1 [YJR069C]

2492. nucleoside-triphosphate diphosphohydrolase (No1) (r_4265No1)
   H2O + ribonucleoside 5'-triphosphate + 6.18659e-07 prot_P47119 -> diphosphate + H+ + ribonucleoside 5'-phosphate  (cytosol)
   Genes: HAM1 [YJR069C]

2493. Inosine triphosphate pyrophosphatase (ITPase) (Inosine triphosphatase) (EC 3.6.1.9) (Hydroxylaminopurine sensitivity protein 1) (Non-canonical purine NTP pyrophosphatase) (Non-standard purine NTP pyrophosphatase) (Nucleoside-triphosphate diphosphatase) (Nucleoside-triphosphate pyrophosphatase) (NTPase) (No1) (r_4269No1)
   H2O + 2'-deoxyribonucleoside 5'-triphosphate + 6.18659e-07 prot_P47119 -> diphosphate + H+ + 2'-deoxyribonucleoside 5'-phosphate  (cytosol)
   Genes: HAM1 [YJR069C]

2494. Inosine triphosphate pyrophosphatase (ITPase) (Inosine triphosphatase) (EC 3.6.1.9) (Hydroxylaminopurine sensitivity protein 1) (Non-canonical purine NTP pyrophosphatase) (Non-standard purine NTP pyrophosphatase) (Nucleoside-triphosphate diphosphatase) (Nucleoside-triphosphate pyrophosphatase) (NTPase) (reversible) (No1) (r_4269_REVNo1)
   diphosphate + H+ + 2'-deoxyribonucleoside 5'-phosphate + 3.51617e-06 prot_P47119 -> H2O + 2'-deoxyribonucleoside 5'-triphosphate  (cytosol)
   Genes: HAM1 [YJR069C]

2495. draw_prot_P47125
   50.7749 prot_pool -> prot_P47125  (cytosol)
   Genes: BNA2 [YJR078W]

2496. draw_prot_P47147
   80.1508 prot_pool -> prot_P47147  (cytosol)
   Genes: YMR1 [YJR110W]

2497. draw_prot_P47164
   72.3496 prot_pool -> prot_P47164  (cytosol)
   Genes: STR2 [YJR130C]

2498. draw_prot_P47165
   23.671 prot_pool -> prot_P47165  (cytosol)
   Genes: XPT1 [YJR133W]

2499. draw_prot_P47177
   45.1585 prot_pool -> prot_P47177  (cytosol)
   Genes: YJR149W

2500. draw_prot_P47180
   37.2864 prot_pool -> prot_P47180  (cytosol)
   Genes: PGU1 [YJR153W]

2501. draw_prot_P47182
   32.57 prot_pool -> prot_P47182  (cytosol)
   Genes: AAD10 [YJR155W]

2502. draw_prot_P47190
   86.3218 prot_pool -> prot_P47190  (cytosol)
   Genes: PMT3 [YOR321W]

2503. draw_prot_P47771
   55.1872 prot_pool -> prot_P47771  (cytosol)
   Genes: ALD2 [YMR170C]

2504. draw_prot_P48015
   44.4685 prot_pool -> prot_P48015  (cytosol)
   Genes: GCV1 [YDR019C]

2505. draw_prot_P48016
   136.919 prot_pool -> prot_P48016  (cytosol)
   Genes: ATH1 [YPR026W]

2506. draw_prot_P48239
   41.3 prot_pool -> prot_P48239  (cytosol)
   Genes: GTO1 [YGR154C]

2507. draw_prot_P48360
   56.2365 prot_pool -> prot_P48360  (cytosol)
   Genes: ARH1 [YDR376W]

2508. draw_prot_P48445
   76.362 prot_pool -> prot_P48445  (cytosol)
   Genes: BPL1 [YDL141W]

2509. draw_prot_P48525
   61.6027 prot_pool -> prot_P48525  (cytosol)
   Genes: MSE1 [YOL033W]

2510. draw_prot_P48526
   115.792 prot_pool -> prot_P48526  (cytosol)
   Genes: ISM1 [YPL040C]

2511. draw_prot_P48527
   55.2869 prot_pool -> prot_P48527  (cytosol)
   Genes: MSY1 [YPL097W]

2512. draw_prot_P48567
   45.2728 prot_pool -> prot_P48567  (cytosol)
   Genes: PUS4 [YNL292W]

2513. draw_prot_P48570
   47.0984 prot_pool -> prot_P48570  (cytosol)
   Genes: LYS20 [YDL182W]

2514. draw_prot_P48836
   12.7125 prot_pool -> prot_P48836  (cytosol)
   Genes: VMA10 [YHR039C-A]

2515. draw_prot_P49017
   34.6842 prot_pool -> prot_P49017  (cytosol)
   Genes: COQ5 [YML110C]

2516. draw_prot_P49089
   64.4697 prot_pool -> prot_P49089  (cytosol)
   Genes: ASN1 [YPR145W]

2517. draw_prot_P49090
   64.5927 prot_pool -> prot_P49090  (cytosol)
   Genes: ASN2 [YGR124W]

2518. draw_prot_P49095
   114.45 prot_pool -> prot_P49095  (cytosol)
   Genes: GCV2 [YMR189W]

2519. draw_prot_P49435
   20.5866 prot_pool -> prot_P49435  (cytosol)
   Genes: APT1 [YML022W]

2520. draw_prot_P49775
   23.5415 prot_pool -> prot_P49775  (cytosol)
   Genes: HNT2 [YDR305C]

2521. Ap4A hydrolase (reversible) (No1) (r_0204_REVNo1)
   2 ADP + 2 H+ + 0.00040404 prot_P49775 -> H2O + P(1),P(4)-bis(5'-adenosyl) tetraphosphate  (cytosol)
   Genes: HNT2 [YDR305C]

2522. draw_prot_P49954
   32.5489 prot_pool -> prot_P49954  (cytosol)
   Genes: NIT3 [YLR351C]

2523. draw_prot_P50076
   61.7919 prot_pool -> prot_P50076  (cytosol)
   Genes: DIE2 [YGR227W]

2524. draw_prot_P50094
   56.3933 prot_pool -> prot_P50094  (cytosol)
   Genes: IMD4 [YML056C]

2525. draw_prot_P50107
   37.2084 prot_pool -> prot_P50107  (cytosol)
   Genes: GLO1 [YML004C]

2526. draw_prot_P50113
   30.6828 prot_pool -> prot_P50113  (cytosol)
   Genes: LYS5 [YGL154C]

2527. draw_prot_P50264
   57.8051 prot_pool -> prot_P50264  (cytosol)
   Genes: FMS1 [YMR020W]

2528. draw_prot_P50277
   53.7081 prot_pool -> prot_P50277  (cytosol)
   Genes: BIO3 [YNR058W]

2529. draw_prot_P50861
   18.5553 prot_pool -> prot_P50861  (cytosol)
   Genes: RIB4 [YOL143C]

2530. draw_prot_P50942
   133.33 prot_pool -> prot_P50942  (cytosol)
   Genes: INP52 [YNL106C]

2531. draw_prot_P51601
   27.7688 prot_pool -> prot_P51601  (cytosol)
   Genes: FOL2 [YGR267C]

2532. GTP cyclohydrolase I (No1) (r_0524No1)
   GTP + H2O + 0.00712251 prot_P51601 -> 7,8-dihydroneopterin 3'-triphosphate + formate + H+  (cytosol)
   Genes: FOL2 [YGR267C]

2533. dihydroneopterin triphosphate pyrophosphatase (r_1744)
   7,8-dihydroneopterin 3'-triphosphate + H2O -> 7,8-dihydroneopterin 3'-phosphate + diphosphate + H+  (cytosol)

2534. draw_prot_P52290
   53.0758 prot_pool -> prot_P52290  (cytosol)
   Genes: DIA3 [YDL024C]

2535. draw_prot_P52489
   55.1948 prot_pool -> prot_P52489  (cytosol)
   Genes: PYK2 [YOR347C]

2536. draw_prot_P52867
   84.7748 prot_pool -> prot_P52867  (cytosol)
   Genes: PMT5 [YDL093W]

2537. draw_prot_P52892
   56.7692 prot_pool -> prot_P52892  (cytosol)
   Genes: ALT2 [YDR111C]

2538. draw_prot_P52893
   66.4209 prot_pool -> prot_P52893  (cytosol)
   Genes: ALT1 [YLR089C]

2539. draw_prot_P52911
   63.5072 prot_pool -> prot_P52911  (cytosol)
   Genes: EXG2 [YDR261C]

2540. draw_prot_P53008
   96.5057 prot_pool -> prot_P53008  (cytosol)
   Genes: CWH41 [YGL027C]

2541. draw_prot_P53037
   130.064 prot_pool -> prot_P53037  (cytosol)
   Genes: PSD2 [YGR170W]

2542. draw_prot_P53045
   36.4787 prot_pool -> prot_P53045  (cytosol)
   Genes: ERG25 [YGR060W]

2543. draw_prot_P53051
   68.5907 prot_pool -> prot_P53051  (cytosol)
   Genes: IMA1 [YGR287C]

2544. draw_prot_P53078
   31.9684 prot_pool -> prot_P53078  (cytosol)
   Genes: SDT1 [YGL224C]

2545. draw_prot_P53095
   47.8273 prot_pool -> prot_P53095  (cytosol)
   Genes: DSD1 [YGL196W]

2546. draw_prot_P53101
   51.828 prot_pool -> prot_P53101  (cytosol)
   Genes: STR3 [YGL184C]

2547. draw_prot_P53128
   68.5596 prot_pool -> prot_P53128  (cytosol)
   Genes: MET13 [YGL125W]

2548. draw_prot_P53164
   43.5159 prot_pool -> prot_P53164  (cytosol)
   Genes: NPY1 [YGL067W]

2549. draw_prot_P53167
   41.8909 prot_pool -> prot_P53167  (cytosol)
   Genes: PUS2 [YGL063W]

2550. draw_prot_P53178
   22.6608 prot_pool -> prot_P53178  (cytosol)
   Genes: ALG13 [YGL047W]

2551. draw_prot_P53199
   38.706 prot_pool -> prot_P53199  (cytosol)
   Genes: ERG26 [YGL001C]

2552. draw_prot_P53204
   44.9087 prot_pool -> prot_P53204  (cytosol)
   Genes: NMA2 [YGR010W]

2553. draw_prot_P53206
   42.8003 prot_pool -> prot_P53206  (cytosol)
   Genes: MCY1 [YGR012W]

2554. draw_prot_P53223
   27.6488 prot_pool -> prot_P53223  (cytosol)
   Genes: CAX4 [YGR036C]

2555. draw_prot_P53230
   44.199 prot_pool -> prot_P53230  (cytosol)
   Genes: TAM41 [YGR046W]

2556. draw_prot_P53239
   35.6499 prot_pool -> prot_P53239  (cytosol)
   Genes: COX18 [YGR062C]

2557. draw_prot_P53264
   52.0442 prot_pool -> prot_P53264  (cytosol)
   Genes: CLD1 [YGR110W]

2558. draw_prot_P53296
   61.8973 prot_pool -> prot_P53296  (cytosol)
   Genes: ATF2 [YGR177C]

2559. draw_prot_P53306
   70.3536 prot_pool -> prot_P53306  (cytosol)
   Genes: GPI1 [YGR216C]

2560. draw_prot_P53314
   26.7313 prot_pool -> prot_P53314  (cytosol)
   Genes: CPD1 [YGR247W]

2561. ADP-ribose 2,3-cyclic phosphodiesterase (No1) (r_0155No1)
   2',3'-cyclic AMP + H+ + H2O + 2.95508e-07 prot_P53314 -> adenosine 2'-phosphate  (cytosol)
   Genes: CPD1 [YGR247W]

2562. alkaline phosphatase (r_4495)
   adenosine 2'-phosphate + H2O -> adenosine + phosphate  (cytosol)

2563. draw_prot_P53315
   28.4474 prot_pool -> prot_P53315  (cytosol)
   Genes: SOL4 [YGR248W]

2564. draw_prot_P53318
   53.5271 prot_pool -> prot_P53318  (cytosol)
   Genes: COQ6 [YGR255C]

2565. draw_prot_P53332
   34.3061 prot_pool -> prot_P53332  (cytosol)
   Genes: CAB4 [YGR277C]

2566. draw_prot_P53341
   68.0933 prot_pool -> prot_P53341  (cytosol)
   Genes: MAL12 [YGR292W]

2567. draw_prot_P53615
   24.8589 prot_pool -> prot_P53615  (cytosol)
   Genes: NCE103 [YNL036W]

2568. bicarbonate formation (No1) (r_1667No1)
   CO2 + H2O + 2.95508e-10 prot_P53615 -> bicarbonate + H+  (cytosol)
   Genes: NCE103 [YNL036W]

2569. bicarbonate formation (reversible) (No1) (r_1667_REVNo1)
   bicarbonate + H+ + 2.95508e-10 prot_P53615 -> CO2 + H2O  (cytosol)
   Genes: NCE103 [YNL036W]

2570. draw_prot_P53629
   74.022 prot_pool -> prot_P53629  (cytosol)
   Genes: ARE2 [YNR019W]

2571. draw_prot_P53630
   26.2565 prot_pool -> prot_P53630  (cytosol)
   Genes: BIO4 [YNR057C]

2572. draw_prot_P53685
   57.7014 prot_pool -> prot_P53685  (cytosol)
   Genes: HST1 [YOL068C]

2573. draw_prot_P53686
   39.9789 prot_pool -> prot_P53686  (cytosol)
   Genes: HST2 [YPL015C]

2574. draw_prot_P53687
   50.5236 prot_pool -> prot_P53687  (cytosol)
   Genes: HST3 [YOR025W]

2575. draw_prot_P53688
   41.7649 prot_pool -> prot_P53688  (cytosol)
   Genes: HST4 [YDR191W]

2576. draw_prot_P53727
   35.3664 prot_pool -> prot_P53727  (cytosol)
   Genes: BUD17 [YNR027W]

2577. draw_prot_P53730
   62.6717 prot_pool -> prot_P53730  (cytosol)
   Genes: ALG12 [YNR030W]

2578. draw_prot_P53746
   82.0143 prot_pool -> prot_P53746  (cytosol)
   Genes: FRE4 [YNR060W]

2579. Fe(II):NADP+ oxidoreductase (No4) (r_4275No4)
   pmet_r_4275 + 0.000138889 prot_P53746 -> H+ + 2 iron(2+) + NADP(+)  (cytosol)
   Genes: FRE4 [YNR060W]

2580. draw_prot_P53753
   121.063 prot_pool -> prot_P53753  (cytosol)
   Genes: DSE4 [YNR067C]

2581. draw_prot_P53823
   25.2077 prot_pool -> prot_P53823  (cytosol)
   Genes: SNO2 [YNL334C]

2582. draw_prot_P53824
   32.0328 prot_pool -> prot_P53824  (cytosol)
   Genes: SNZ2 [YNL333W]

2583. draw_prot_P53848
   93.119 prot_pool -> prot_P53848  (cytosol)
   Genes: FOL1 [YNL256W]

2584. draw_prot_P53852
   87.5291 prot_pool -> prot_P53852  (cytosol)
   Genes: CRS1 [YNL247W]

2585. draw_prot_P53868
   63.776 prot_pool -> prot_P53868  (cytosol)
   Genes: ALG9 [YNL219C]

2586. draw_prot_P53871
   40.1803 prot_pool -> prot_P53871  (cytosol)
   Genes: DUG3 [YNL191W]

2587. draw_prot_P53909
   39.6346 prot_pool -> prot_P53909  (cytosol)
   Genes: AAH1 [YNL141W]

2588. draw_prot_P53915
   27.6892 prot_pool -> prot_P53915  (cytosol)
   Genes: NRK1 [YNL129W]

2589. ribosylnicotinamide kinase (No1) (r_0983No1)
   ATP + nicotinamide ribose + 0.000163399 prot_P53915 -> ADP + H+ + NMN  (cytosol)
   Genes: NRK1 [YNL129W]

2590. nicotinamide-nucleotide adenylyltransferase (arm) (arm_r_0783)
   ATP + H+ + NMN -> pmet_r_0783  (cytosol)
   Genes: POF1 [YCL047C] or NMA1 [YLR328W]

2591. nicotinamide-nucleotide adenylyltransferase (No2) (r_0783No2)
   pmet_r_0783 + 0.00011526 prot_Q06178 -> diphosphate + NAD  (cytosol)
   Genes: NMA1 [YLR328W]

2592. draw_prot_P53934
   45.4963 prot_pool -> prot_P53934  (cytosol)
   Genes: YNL092W

2593. draw_prot_P53954
   63.1425 prot_pool -> prot_P53954  (cytosol)
   Genes: ALG11 [YNL048W]

2594. draw_prot_P53961
   26.8164 prot_pool -> prot_P53961  (cytosol)
   Genes: GPI15 [YNL038W]

2595. draw_prot_P53966
   61.7271 prot_pool -> prot_P53966  (cytosol)
   Genes: KTR5 [YNL029C]

2596. draw_prot_P53982
   47.8558 prot_pool -> prot_P53982  (cytosol)
   Genes: IDP3 [YNL009W]

2597. draw_prot_P54070
   52.1274 prot_pool -> prot_P54070  (cytosol)
   Genes: KTR6 [YPL053C]

2598. draw_prot_P54113
   65.2818 prot_pool -> prot_P54113  (cytosol)
   Genes: ADE16 [YLR028C]

2599. draw_prot_P54781
   61.3337 prot_pool -> prot_P54781  (cytosol)
   Genes: ERG5 [YMR015C]

2600. draw_prot_P54783
   59.4929 prot_pool -> prot_P54783  (cytosol)
   Genes: ALO1 [YML086C]

2601. draw_prot_P54857
   37.4997 prot_pool -> prot_P54857  (cytosol)
   Genes: TGL2 [YDR058C]

2602. draw_prot_P54885
   49.7399 prot_pool -> prot_P54885  (cytosol)
   Genes: PRO2 [YOR323C]

2603. draw_prot_P62651
   8.0393 prot_pool -> prot_P62651  (cytosol)
   Genes: ERI1 [YPL096C-A]

2604. draw_prot_P80235
   77.7648 prot_pool -> prot_P80235  (cytosol)
   Genes: YAT1 [YAR035W]

2605. draw_prot_Q00873
   26.0759 prot_pool -> prot_Q00873  (cytosol)
   Genes: CYT2 [YKL087C]

2606. draw_prot_Q01662
   43.3728 prot_pool -> prot_Q01662  (cytosol)
   Genes: MAP1 [YLR244C]

2607. draw_prot_Q01802
   51.7948 prot_pool -> prot_Q01802  (cytosol)
   Genes: AAT1 [YKL106W]

2608. draw_prot_Q01896
   120.316 prot_pool -> prot_Q01896  (cytosol)
   Genes: ENA2 [YDR039C]

2609. draw_prot_Q01976
   26.0867 prot_pool -> prot_Q01976  (cytosol)
   Genes: YSA1 [YBR111C]

2610. draw_prot_Q02046
   36.2391 prot_pool -> prot_Q02046  (cytosol)
   Genes: MTD1 [YKR080W]

2611. draw_prot_Q02784
   16.9313 prot_pool -> prot_Q02784  (cytosol)
   Genes: GRX5 [YPL059W]

2612. draw_prot_Q02895
   39.6823 prot_pool -> prot_Q02895  (cytosol)
   Genes: YPL088W

2613. draw_prot_Q02896
   37.2304 prot_pool -> prot_Q02896  (cytosol)
   Genes: YDC1 [YPL087W]

2614. draw_prot_Q02979
   138.013 prot_pool -> prot_Q02979  (cytosol)
   Genes: GDE1 [YPL110C]

2615. glycerophosphodiester phosphodiesterase (glycerophosphocholine) (No1) (r_0497No1)
   H2O + sn-glycero-3-phosphocholine + 1.26263e-06 prot_Q02979 -> choline + glycerol 3-phosphate + H+  (cytosol)
   Genes: GDE1 [YPL110C]

2616. draw_prot_Q03034
   56.1633 prot_pool -> prot_Q03034  (cytosol)
   Genes: FDC1 [YDR539W]

2617. draw_prot_Q03161
   33.9554 prot_pool -> prot_Q03161  (cytosol)
   Genes: YMR099C

2618. draw_prot_Q03175
   40.1996 prot_pool -> prot_Q03175  (cytosol)
   Genes: SRT1 [YMR101C]

2619. draw_prot_Q03262
   71.0682 prot_pool -> prot_Q03262  (cytosol)
   Genes: PRM15 [YMR278W]

2620. draw_prot_Q03266
   42.6394 prot_pool -> prot_Q03266  (cytosol)
   Genes: ABZ2 [YMR289W]

2621. draw_prot_Q03529
   44.8809 prot_pool -> prot_Q03529  (cytosol)
   Genes: SCS7 [YMR272C]

2622. draw_prot_Q03557
   50.9181 prot_pool -> prot_Q03557  (cytosol)
   Genes: HER2 [YMR293C]

2623. draw_prot_Q03579
   17.2065 prot_pool -> prot_Q03579  (cytosol)
   Genes: LIP1 [YMR298W]

2624. draw_prot_Q03649
   51.437 prot_pool -> prot_Q03649  (cytosol)
   Genes: MGL2 [YMR210W]

2625. Putative esterase YMR210W (EC 3.1.1.-) (No1) (r_4309No1)
   H2O + 1-oleoyl-sn-glycerol + 0.000155792 prot_Q03649 -> glycerol + H+ + oleate  (cytosol)
   Genes: MGL2 [YMR210W]

2626. oleate [cytoplasm] SLIME rxn (r_3978)
   oleate -> 0.281459 fatty acid backbone + 0.282467 C18:1 chain  (cytosol)

2627. draw_prot_Q03674
   75.4547 prot_pool -> prot_Q03674  (cytosol)
   Genes: PLB2 [YMR006C]

2628. draw_prot_Q03677
   20.8791 prot_pool -> prot_Q03677  (cytosol)
   Genes: ADI1 [YMR009W]

2629. draw_prot_Q03764
   61.6563 prot_pool -> prot_Q03764  (cytosol)
   Genes: EKI1 [YDR147W]

2630. draw_prot_Q03778
   24.5368 prot_pool -> prot_Q03778  (cytosol)
   Genes: FMN1 [YDR236C]

2631. draw_prot_Q03786
   22.1744 prot_pool -> prot_Q03786  (cytosol)
   Genes: YDR248C

2632. draw_prot_Q03835
   28.261 prot_pool -> prot_Q03835  (cytosol)
   Genes: GRX3 [YDR098C]

2633. draw_prot_Q03941
   27.3395 prot_pool -> prot_Q03941  (cytosol)
   Genes: CAB5 [YDR196C]

2634. draw_prot_Q04066
   29.991 prot_pool -> prot_Q04066  (cytosol)
   Genes: BNA7 [YDR428C]

2635. draw_prot_Q04082
   16.0895 prot_pool -> prot_Q04082  (cytosol)
   Genes: GPI19 [YDR437W]

2636. draw_prot_Q04089
   66.2006 prot_pool -> prot_Q04089  (cytosol)
   Genes: DOT1 [YDR440W]

2637. draw_prot_Q04119
   78.3433 prot_pool -> prot_Q04119  (cytosol)
   Genes: PPN1 [YDR452W]

2638. draw_prot_Q04120
   21.6146 prot_pool -> prot_Q04120  (cytosol)
   Genes: TSA2 [YDR453C]

2639. draw_prot_Q04174
   59.8819 prot_pool -> prot_Q04174  (cytosol)
   Genes: SMP3 [YOR149C]

2640. draw_prot_Q04179
   37.96 prot_pool -> prot_Q04179  (cytosol)
   Genes: URH1 [YDR400W]

2641. purine-nucleoside phosphorylase (No1) (r_0943No1)
   nicotinamide ribose + phosphate + 4.96032e-06 prot_Q07938 + 4.96032e-06 prot_Q04179 + 4.96032e-06 prot_Q05788 -> alpha-D-ribose 1-phosphate(2-) + H+ + nicotinamide  (cytosol)
   Genes: URH1 [YDR400W] and MEU1 [YLR017W] and PNP1 [YLR209C]

2642. draw_prot_Q04212
   38.22 prot_pool -> prot_Q04212  (cytosol)
   Genes: ARA2 [YMR041C]

2643. D-arabinose 1-dehydrogenase (NAD) (No1) (r_0320No1)
   D-arabinose + NAD + 2.22995e-06 prot_Q04212 -> D-arabinono-1,4-lactone + H+ + NADH  (cytosol)
   Genes: ARA2 [YMR041C]

2644. draw_prot_Q04299
   32.067 prot_pool -> prot_Q04299  (cytosol)
   Genes: PDL32 [YMR087W]

2645. draw_prot_Q04396
   31.586 prot_pool -> prot_Q04396  (cytosol)
   Genes: LPP1 [YDR503C]

2646. draw_prot_Q04409
   55.9203 prot_pool -> prot_Q04409  (cytosol)
   Genes: EMI2 [YDR516C]

2647. draw_prot_Q04430
   40.9027 prot_pool -> prot_Q04430  (cytosol)
   Genes: CAB1 [YDR531W]

2648. draw_prot_Q04458
   59.9783 prot_pool -> prot_Q04458  (cytosol)
   Genes: HFD1 [YMR110C]

2649. 2-Propyn-1-al:NAD+ oxidoreductase (No1) (r_4295No1)
   H2O + NAD + 2-Propynal + 4.11523e-06 prot_Q04458 -> 2 H+ + NADH + Propynoate  (cytosol)
   Genes: HFD1 [YMR110C]

2650. 2-Propyn-1-al:NAD+ oxidoreductase (reversible) (No1) (r_4295_REVNo1)
   2 H+ + NADH + Propynoate + 1.15741e-06 prot_Q04458 -> H2O + NAD + 2-Propynal  (cytosol)
   Genes: HFD1 [YMR110C]

2651. D-Glucuronolactone:NAD+ oxidoreductase (No1) (r_4296No1)
   2 H2O + NAD + D-Glucuronolactone + 4.11523e-06 prot_Q04458 -> 3 H+ + NADH + D-Glucarate  (cytosol)
   Genes: HFD1 [YMR110C]